# Biosynthesis of cofactors - Sphingomonas sp. NIC1
KEGG pathway snj01240
Organism: Sphingomonas sp. NIC1 (Prokaryotes > Bacteria > Alphaproteobacteria > Sphingomonas)
Derived from the reference map by orthology, which does not show that the pathway is active here.
Class: Pathway map

Pyrimidine ribonucleotide biosynthesis, UMP => UDP/UTP,CDP/CTP (module M00052, complete in this genome)
1) UMP <=> UDP. ATP + UMP <=> ADP + UDP (R00158, EC 2.7.4.22). Catalysed by uridylate kinase: A7E77_13475.
2) UDP <=> UTP. ATP + UDP <=> ADP + UTP (R00156, EC 2.7.4.6). Catalysed by nucleoside-diphosphate kinase: A7E77_15140.
3) UTP => CTP. ATP + UTP + Ammonia <=> ADP + Orthophosphate + CTP (R00571, EC 6.3.4.2). Catalysed by CTP synthase: A7E77_00455. Alternatively: ATP + UTP + L-Glutamine + H2O <=> ADP + Orthophosphate + CTP + L-Glutamate (R00573, EC 6.3.4.2). Catalysed by CTP synthase: A7E77_00455.
4) CTP <=> CDP. ATP + CDP <=> ADP + CTP (R00570, EC 2.7.4.6). Catalysed by nucleoside-diphosphate kinase: A7E77_15140.

NAD biosynthesis, aspartate => quinolinate => NAD (module M00115, complete in this genome)
1) L-Aspartate => Iminoaspartate. L-Aspartate + Oxygen <=> Iminoaspartate + Hydrogen peroxide (R00481, EC 1.4.3.16). Catalysed by L-aspartate oxidase: A7E77_06455.
2) Iminoaspartate => Quinolinate. Quinolinate + 2 H2O + Orthophosphate <=> Iminoaspartate + Glycerone phosphate (R04292, EC 2.5.1.72). Catalysed by quinolinate synthase: A7E77_12975.
3) Quinolinate => Nicotinate D-ribonucleotide. Nicotinate D-ribonucleotide + Diphosphate + CO2 <=> Quinolinate + 5-Phospho-alpha-D-ribose 1-diphosphate (R03348, EC 2.4.2.19). Catalysed by nicotinate-nucleotide pyrophosphorylase (carboxylating): A7E77_12980.
4) Nicotinate D-ribonucleotide => Deamino-NAD+. ATP + Nicotinate D-ribonucleotide <=> Diphosphate + Deamino-NAD+ (R03005, EC 2.7.7.18). Catalysed by nicotinate-nucleotide adenylyltransferase: A7E77_06350.
5) Deamino-NAD+ => NAD+. ATP + Deamino-NAD+ + L-Glutamine + H2O <=> AMP + Diphosphate + NAD+ + L-Glutamate (R00257, EC 6.3.5.1). Catalysed by NAD+ synthase (glutamine-hydrolysing): A7E77_02170.

Coenzyme A biosynthesis, pantothenate => CoA (module M00120, complete in this genome)
1) Pantothenate => D-4'-Phosphopantothenate. ATP + Pantothenate <=> ADP + D-4'-Phosphopantothenate (R03018, EC 2.7.1.33). Catalysed by type III pantothenate kinase: A7E77_01090.
2) D-4'-Phosphopantothenate => (R)-4'-Phosphopantothenoyl-L-cysteine. CTP + D-4'-Phosphopantothenate + L-Cysteine <=> CMP + Diphosphate + (R)-4'-Phosphopantothenoyl-L-cysteine (R04231, EC 6.3.2.5). Catalysed by phosphopantothenoylcysteine decarboxylase / phosphopantothenate---cysteine ligase: A7E77_13265.
3) (R)-4'-Phosphopantothenoyl-L-cysteine => Pantetheine 4'-phosphate. (R)-4'-Phosphopantothenoyl-L-cysteine <=> Pantetheine 4'-phosphate + CO2 (R03269, EC 4.1.1.36). Catalysed by phosphopantothenoylcysteine decarboxylase / phosphopantothenate---cysteine ligase: A7E77_13265.
4) Pantetheine 4'-phosphate => Dephospho-CoA. ATP + Pantetheine 4'-phosphate <=> Diphosphate + Dephospho-CoA (R03035, EC 2.7.7.3). Catalysed by pantetheine-phosphate adenylyltransferase: A7E77_04910.
5) Dephospho-CoA => CoA. ATP + Dephospho-CoA <=> ADP + CoA (R00130, EC 2.7.1.24). Catalysed by dephospho-CoA kinase: A7E77_07640.

Biotin biosynthesis, pimeloyl-ACP/CoA => biotin (module M00123, complete in this genome)
1) Pimeloyl-[acyl-carrier protein] => 8-Amino-7-oxononanoate. Pimeloyl-[acyl-carrier protein] + L-Alanine <=> 8-Amino-7-oxononanoate + Acyl-carrier protein + CO2 (R10124, EC 2.3.1.47). Catalysed by 8-amino-7-oxononanoate synthase: A7E77_05015.
2) New starting compound: Pimeloyl-CoA => 8-Amino-7-oxononanoate. Pimeloyl-CoA + L-Alanine <=> 8-Amino-7-oxononanoate + CoA + CO2 (R03210, EC 2.3.1.47). Catalysed by 8-amino-7-oxononanoate synthase: A7E77_05015.
3) 8-Amino-7-oxononanoate => 7,8-Diaminononanoate. S-Adenosyl-L-methionine + 8-Amino-7-oxononanoate <=> S-Adenosyl-4-methylthio-2-oxobutanoate + 7,8-Diaminononanoate (R03231, EC 2.6.1.62). Catalysed by adenosylmethionine---8-amino-7-oxononanoate aminotransferase: A7E77_05025.
4) 7,8-Diaminononanoate => Dethiobiotin. ATP + 7,8-Diaminononanoate + CO2 <=> ADP + Orthophosphate + Dethiobiotin (R03182, EC 6.3.3.3). Catalysed by dethiobiotin synthetase: A7E77_05020.
5) Dethiobiotin => Biotin. Dethiobiotin + Sulfur donor + 2 S-Adenosyl-L-methionine + 2 e- + 2 H+ <=> Biotin + 2 L-Methionine + 2 5'-Deoxyadenosine (R01078, EC 2.8.1.6). Catalysed by biotin synthase: A7E77_07855.

Adenine ribonucleotide biosynthesis, IMP => ADP,ATP (module M00049, complete in this genome)
1) IMP => N6-(1,2-Dicarboxyethyl)-AMP. GTP + IMP + L-Aspartate <=> GDP + Orthophosphate + N6-(1,2-Dicarboxyethyl)-AMP (R01135, EC 6.3.4.4). Catalysed by adenylosuccinate synthase: A7E77_04815.
2) N6-(1,2-Dicarboxyethyl)-AMP => AMP. N6-(1,2-Dicarboxyethyl)-AMP <=> Fumarate + AMP (R01083, EC 4.3.2.2). Catalysed by adenylosuccinate lyase: A7E77_05325.
3) AMP => ADP. ATP + AMP <=> 2 ADP (R00127, EC 2.7.4.3). Catalysed by adenylate kinase: A7E77_02685.
4) ADP => ATP. ATP + NDP <=> ADP + Nucleoside triphosphate (R00331, EC 2.7.4.6). Catalysed by nucleoside-diphosphate kinase: A7E77_15140.

Glutathione biosynthesis, glutamate => glutathione (module M00118, complete in this genome)
1) L-Glutamate => gamma-L-Glutamyl-L-cysteine. ATP + L-Glutamate + L-Cysteine <=> ADP + Orthophosphate + gamma-L-Glutamyl-L-cysteine (R00894, EC 6.3.2.2). Catalysed by glutamate---cysteine ligase: A7E77_14775.
2) gamma-L-Glutamyl-L-cysteine => Glutathione. ATP + gamma-L-Glutamyl-L-cysteine + Glycine <=> ADP + Orthophosphate + Glutathione (R00497, EC 6.3.2.3). Catalysed by glutathione synthase: A7E77_05405.

Lipoic acid biosynthesis, plants and bacteria, octanoyl-ACP => dihydrolipoyl-E2/H (module M00881, complete in this genome)
1) Octanoyl-[acp] => [Lipoyl-carrier protein E2]-N6-octanoyl-L-lysine. Reaction R12427. No gene is listed for this step.
2) [Lipoyl-carrier protein E2]-N6-octanoyl-L-lysine => Enzyme N6-(dihydrolipoyl)lysine. [Lipoyl-carrier protein E2]-N6-octanoyl-L-lysine + [Fe-S] cluster scaffold protein carrying a [4Fe-4S]2+ cluster + 2 S-Adenosyl-L-methionine + 2 Reduced [2Fe-2S] ferredoxin + 8 H+ <=> Enzyme N6-(dihydrolipoyl)lysine + [Fe-S] cluster scaffold protein + 2 Hydrogen sulfide + 4 Fe2+ + 2 L-Methionine + 2 5'-Deoxyadenosine + 2 Oxidized [2Fe-2S] ferredoxin (R12423, EC 2.8.1.8). Catalysed by lipoyl synthase: A7E77_15125.
3) From the substrate of step 1: Octanoyl-[acp] => [Glycine cleavage system H]-N6-octanoyl-L-lysine. Reaction R12428. No gene is listed for this step.
4) [Glycine cleavage system H]-N6-octanoyl-L-lysine => Dihydrolipoylprotein. [Glycine cleavage system H]-N6-octanoyl-L-lysine + [Fe-S] cluster scaffold protein carrying a [4Fe-4S]2+ cluster + 2 S-Adenosyl-L-methionine + 2 Reduced [2Fe-2S] ferredoxin + 8 H+ <=> Dihydrolipoylprotein + [Fe-S] cluster scaffold protein + 2 Hydrogen sulfide + 4 Fe2+ + 2 L-Methionine + 2 5'-Deoxyadenosine + 2 Oxidized [2Fe-2S] ferredoxin (R12424, EC 2.8.1.8). Catalysed by lipoyl synthase: A7E77_15125.

Riboflavin biosynthesis, plants and bacteria, GTP => riboflavin/FMN/FAD (module M00125, partly present)
1) GTP => 2,5-Diamino-6-(5-phospho-D-ribosylamino)pyrimidin-4(3H)-one. GTP + 4 H2O <=> Formate + 2,5-Diamino-6-(5-phospho-D-ribosylamino)pyrimidin-4(3H)-one + 2 Orthophosphate (R00425, EC 3.5.4.25). Catalysed by GTP cyclohydrolase II: A7E77_07680; 3,4-dihydroxy 2-butanone 4-phosphate synthase / GTP cyclohydrolase II: A7E77_06390.
2) 2,5-Diamino-6-(5-phospho-D-ribosylamino)pyrimidin-4(3H)-one => 5-Amino-6-(5'-phosphoribosylamino)uracil. 2,5-Diamino-6-(5-phospho-D-ribosylamino)pyrimidin-4(3H)-one + H2O <=> 5-Amino-6-(5'-phosphoribosylamino)uracil + Ammonia (R03459, EC 3.5.4.26). Catalysed by diaminohydroxyphosphoribosylaminopyrimidine deaminase / 5-amino-6-(5-phosphoribosylamino)uracil reductase: A7E77_06380.
3) 5-Amino-6-(5'-phosphoribosylamino)uracil => 5-Amino-6-(5'-phospho-D-ribitylamino)uracil. 5-Amino-6-(5'-phospho-D-ribitylamino)uracil + NADP+ <=> 5-Amino-6-(5'-phosphoribosylamino)uracil + NADPH + H+ (R03458, EC 1.1.1.193). Catalysed by diaminohydroxyphosphoribosylaminopyrimidine deaminase / 5-amino-6-(5-phosphoribosylamino)uracil reductase: A7E77_06380.
4) 5-Amino-6-(5'-phospho-D-ribitylamino)uracil => 5-Amino-6-(1-D-ribitylamino)uracil. Reaction R07280. No gene is listed for this step.
5) New starting compound: D-Ribulose 5-phosphate => L-3,4-Dihydroxybutan-2-one 4-phosphate. D-Ribulose 5-phosphate <=> L-3,4-Dihydroxybutan-2-one 4-phosphate + Formate (R07281, EC 4.1.99.12). Catalysed by 3,4-dihydroxy 2-butanone 4-phosphate synthase / GTP cyclohydrolase II: A7E77_06390.
6) 5-Amino-6-(1-D-ribitylamino)uracil + L-3,4-Dihydroxybutan-2-one 4-phosphate => 6,7-Dimethyl-8-(D-ribityl)lumazine. 5-Amino-6-(1-D-ribitylamino)uracil + L-3,4-Dihydroxybutan-2-one 4-phosphate <=> 6,7-Dimethyl-8-(D-ribityl)lumazine + 2 H2O + Orthophosphate (R04457, EC 2.5.1.78). Catalysed by 6,7-dimethyl-8-ribityllumazine synthase: A7E77_06395.
7) 6,7-Dimethyl-8-(D-ribityl)lumazine => Riboflavin. 2 6,7-Dimethyl-8-(D-ribityl)lumazine <=> Riboflavin + 5-Amino-6-(1-D-ribitylamino)uracil (R00066, EC 2.5.1.9). Catalysed by riboflavin synthase: A7E77_06385.
8) Riboflavin => FMN. ATP + Riboflavin <=> ADP + FMN (R00549, EC 2.7.1.26). Catalysed by riboflavin kinase / FMN adenylyltransferase: A7E77_09745.
9) FMN => FAD. ATP + FMN <=> Diphosphate + FAD (R00161, EC 2.7.7.2). Catalysed by riboflavin kinase / FMN adenylyltransferase: A7E77_09745.

Heme biosynthesis, plants and bacteria, glutamate => heme (module M00121, partly present)
1) L-Glutamate => L-Glutamyl-tRNA(Glu). tRNA(Glu) + L-Glutamate + ATP <=> L-Glutamyl-tRNA(Glu) + Diphosphate + AMP (R05578, EC 6.1.1.17). Catalysed by glutamyl-tRNA synthetase: A7E77_01040, A7E77_07330.
2) L-Glutamyl-tRNA(Glu) => (S)-4-Amino-5-oxopentanoate. Reaction R04109. No gene is listed for this step.
3) (S)-4-Amino-5-oxopentanoate => 5-Aminolevulinate. Reaction R02272. No gene is listed for this step.
4) 5-Aminolevulinate => Porphobilinogen. 2 5-Aminolevulinate <=> Porphobilinogen + 2 H2O (R00036, EC 4.2.1.24). Catalysed by porphobilinogen synthase: A7E77_15625.
5) Porphobilinogen => Hydroxymethylbilane. 4 Porphobilinogen + H2O <=> Hydroxymethylbilane + 4 Ammonia (R00084, EC 2.5.1.61). Catalysed by hydroxymethylbilane synthase: A7E77_06765.
6) Hydroxymethylbilane => Uroporphyrinogen III. Hydroxymethylbilane <=> Uroporphyrinogen III + H2O (R03165, EC 4.2.1.75). Catalysed by uroporphyrinogen-III synthase: A7E77_06770.
7) Uroporphyrinogen III => Coproporphyrinogen III. Uroporphyrinogen III <=> Coproporphyrinogen III + 4 CO2 (R03197, EC 4.1.1.37). Catalysed by uroporphyrinogen decarboxylase: A7E77_07615.
8) Coproporphyrinogen III => Protoporphyrinogen IX. Coproporphyrinogen III + Oxygen <=> Protoporphyrinogen IX + 2 CO2 + 2 H2O (R03220, EC 1.3.3.3). Catalysed by coproporphyrinogen III oxidase: A7E77_09440.
9) Protoporphyrinogen IX => Protoporphyrin. Protoporphyrinogen IX + 3 Acceptor <=> Protoporphyrin + 3 Reduced acceptor (R12605, EC 1.3.99.-). Catalysed by protoporphyrinogen IX oxidase: A7E77_07610.
10) Protoporphyrin => Heme. Protoporphyrin + Fe2+ <=> Heme + 2 H+ (R00310, EC 4.98.1.1). Catalysed by protoporphyrin/coproporphyrin ferrochelatase: A7E77_06550.

Pimeloyl-ACP biosynthesis, BioC-BioH pathway, malonyl-ACP => pimeloyl-ACP (module M00572, partly present)
1) Malonyl-[acyl-carrier protein] => Malonyl-[acp] methyl ester. Reaction R09543. No gene is listed for this step.
2) Malonyl-[acp] methyl ester => 3-Ketoglutaryl-[acp] methyl ester. Malonyl-[acp] methyl ester + Malonyl-[acyl-carrier protein] <=> 3-Ketoglutaryl-[acp] methyl ester + CO2 + Acyl-carrier protein (R10115, EC 2.3.1.179). Catalysed by 3-oxoacyl-[acyl-carrier-protein] synthase II: A7E77_00515.
3) 3-Ketoglutaryl-[acp] methyl ester => 3-Hydroxyglutaryl-[acp] methyl ester. 3-Ketoglutaryl-[acp] methyl ester + NADPH + H+ <=> 3-Hydroxyglutaryl-[acp] methyl ester + NADP+ (R10116, EC 1.1.1.100). Catalysed by 3-oxoacyl-[acyl-carrier protein] reductase: A7E77_00525, A7E77_03830, A7E77_10940, A7E77_13700.
4) 3-Hydroxyglutaryl-[acp] methyl ester => Enoylglutaryl-[acp] methyl ester. 3-Hydroxyglutaryl-[acp] methyl ester <=> Enoylglutaryl-[acp] methyl ester + H2O (R10117, EC 4.2.1.59). Catalysed by 3-hydroxyacyl-[acyl-carrier-protein] dehydratase: A7E77_13515.
5) Enoylglutaryl-[acp] methyl ester => Glutaryl-[acp] methyl ester. Enoylglutaryl-[acp] methyl ester + NADPH + H+ <=> Glutaryl-[acp] methyl ester + NADP+ (R10118, EC 1.3.1.10). Catalysed by enoyl-[acyl-carrier protein] reductase I: A7E77_04795.
6) Glutaryl-[acp] methyl ester => 3-Ketopimeloyl-[acp] methyl ester. Glutaryl-[acp] methyl ester + Malonyl-[acyl-carrier protein] <=> 3-Ketopimeloyl-[acp] methyl ester + CO2 + Acyl-carrier protein (R10119, EC 2.3.1.179). Catalysed by 3-oxoacyl-[acyl-carrier-protein] synthase II: A7E77_00515.
7) 3-Ketopimeloyl-[acp] methyl ester => 3-Hydroxypimeloyl-[acp] methyl ester. 3-Ketopimeloyl-[acp] methyl ester + NADPH + H+ <=> 3-Hydroxypimeloyl-[acp] methyl ester + NADP+ (R10120, EC 1.1.1.100). Catalysed by 3-oxoacyl-[acyl-carrier protein] reductase: A7E77_00525, A7E77_03830, A7E77_10940, A7E77_13700.
8) 3-Hydroxypimeloyl-[acp] methyl ester => Enoylpimeloyl-[acp] methyl ester. 3-Hydroxypimeloyl-[acp] methyl ester <=> Enoylpimeloyl-[acp] methyl ester + H2O (R10121, EC 4.2.1.59). Catalysed by 3-hydroxyacyl-[acyl-carrier-protein] dehydratase: A7E77_13515.
9) Enoylpimeloyl-[acp] methyl ester => Pimeloyl-[acyl-carrier protein] methyl ester. Enoylpimeloyl-[acp] methyl ester + NADPH + H+ <=> Pimeloyl-[acyl-carrier protein] methyl ester + NADP+ (R10122, EC 1.3.1.10). Catalysed by enoyl-[acyl-carrier protein] reductase I: A7E77_04795.
10) Pimeloyl-[acyl-carrier protein] methyl ester => Pimeloyl-[acyl-carrier protein]. Reaction R09725. No gene is listed for this step.

Tetrahydrofolate biosynthesis, mediated by ribA and trpF, GTP => THF (module M00840, partly present)
1) GTP => 2,5-Diamino-6-(5-phospho-D-ribosylamino)pyrimidin-4(3H)-one. Reaction R00425 (A7E77_07680, A7E77_06390), as in step 1 of module M00125.
2) 2,5-Diamino-6-(5-phospho-D-ribosylamino)pyrimidin-4(3H)-one => Dihydroneopterin phosphate. Reaction R11072. No gene is listed for this step.
3) Dihydroneopterin phosphate => 7,8-Dihydroneopterin. Reaction R04621. No gene is listed for this step.
4) 7,8-Dihydroneopterin => 6-(Hydroxymethyl)-7,8-dihydropterin. 7,8-Dihydroneopterin <=> Glycolaldehyde + 6-(Hydroxymethyl)-7,8-dihydropterin (R03504, EC 4.1.2.25). Catalysed by 7,8-dihydroneopterin aldolase/epimerase/oxygenase: A7E77_00735, A7E77_02065, A7E77_02340.
5) 6-(Hydroxymethyl)-7,8-dihydropterin => 6-Hydroxymethyl-7,8-dihydropterin diphosphate. ATP + 6-(Hydroxymethyl)-7,8-dihydropterin <=> AMP + 6-Hydroxymethyl-7,8-dihydropterin diphosphate (R03503, EC 2.7.6.3). Catalysed by 2-amino-4-hydroxy-6-hydroxymethyldihydropteridine diphosphokinase: A7E77_08670.
6) From the product of step 4: 6-(Hydroxymethyl)-7,8-dihydropterin => Dihydropteroate. 6-(Hydroxymethyl)-7,8-dihydropterin + 4-Aminobenzoate <=> Dihydropteroate + H2O (R03066, EC 2.5.1.15). Catalysed by dihydropteroate synthase: A7E77_05750.
7) From the product of step 5: 6-Hydroxymethyl-7,8-dihydropterin diphosphate => Dihydropteroate. 6-Hydroxymethyl-7,8-dihydropterin diphosphate + 4-Aminobenzoate <=> Diphosphate + Dihydropteroate (R03067, EC 2.5.1.15). Catalysed by dihydropteroate synthase: A7E77_05750.
8) Dihydropteroate => Dihydrofolate. ATP + Dihydropteroate + L-Glutamate <=> ADP + Orthophosphate + Dihydrofolate (R02237, EC 6.3.2.12, 6.3.2.17). Catalysed by dihydrofolate synthase / folylpolyglutamate synthase: A7E77_14100.
9) Dihydrofolate <=> Tetrahydrofolate. Tetrahydrofolate + NAD+ <=> Dihydrofolate + NADH + H+ (R00936, EC 1.5.1.3). Catalysed by dihydrofolate reductase: A7E77_09720. Alternatively: Tetrahydrofolate + NADP+ <=> Dihydrofolate + NADPH + H+ (R00939, EC 1.5.1.3). Catalysed by dihydrofolate reductase: A7E77_09720.

De novo pyrimidine biosynthesis, glutamine (+ PRPP) => UMP (module M00051, partly present)
1) L-Glutamine => Carbamoyl phosphate. 2 ATP + L-Glutamine + HCO3- + H2O <=> 2 ADP + Orthophosphate + L-Glutamate + Carbamoyl phosphate (R00575, EC 6.3.5.5). Catalysed by carbamoyl-phosphate synthase large subunit: A7E77_11765; carbamoyl-phosphate synthase small subunit: A7E77_11760.
2) Carbamoyl phosphate => N-Carbamoyl-L-aspartate. Carbamoyl phosphate + L-Aspartate <=> Orthophosphate + N-Carbamoyl-L-aspartate (R01397, EC 2.1.3.2). Catalysed by aspartate carbamoyltransferase catalytic subunit: A7E77_13215.
3) N-Carbamoyl-L-aspartate => (S)-Dihydroorotate. (S)-Dihydroorotate + H2O <=> N-Carbamoyl-L-aspartate (R01993, EC 3.5.2.3). Catalysed by dihydroorotase: A7E77_05515, A7E77_13210.
4) (S)-Dihydroorotate => Orotate. (S)-Dihydroorotate + Quinone <=> Orotate + Hydroquinone (R01868, EC 1.3.5.2). Catalysed by dihydroorotate dehydrogenase: A7E77_13115.
5) Orotate + 5-Phospho-alpha-D-ribose 1-diphosphate => Orotidine 5'-phosphate. Orotidine 5'-phosphate + Diphosphate <=> Orotate + 5-Phospho-alpha-D-ribose 1-diphosphate (R01870, EC 2.4.2.10). Catalysed by orotate phosphoribosyltransferase: A7E77_07965.
6) Orotidine 5'-phosphate => UMP. Orotidine 5'-phosphate <=> UMP + CO2 (R00965, EC 4.1.1.23). Catalysed by orotidine-5'-phosphate decarboxylase: A7E77_14130.

Ubiquinone biosynthesis, prokaryotes, chorismate (+ polyprenyl-PP) => ubiquinol (module M00117, partly present)
1) Chorismate <=> 4-Hydroxybenzoate. Reaction R01302. No gene is listed for this step.
2) 4-Hydroxybenzoate + all-trans-Polyprenyl diphosphate => 4-Hydroxy-3-polyprenylbenzoate. all-trans-Polyprenyl diphosphate + 4-Hydroxybenzoate <=> 4-Hydroxy-3-polyprenylbenzoate + Diphosphate (R05000, EC 2.5.1.39). Catalysed by 4-hydroxybenzoate polyprenyltransferase: A7E77_14790.
3) 4-Hydroxy-3-polyprenylbenzoate => 2-Polyprenylphenol. Reaction R04985. No gene is listed for this step.
4) 2-Polyprenylphenol => 2-Polyprenyl-6-hydroxyphenol. Reaction R08768. No gene is listed for this step.
5) 2-Polyprenyl-6-hydroxyphenol => 2-Polyprenyl-6-methoxyphenol. 2-Polyprenyl-6-hydroxyphenol + S-Adenosyl-L-methionine <=> 2-Polyprenyl-6-methoxyphenol + S-Adenosyl-L-homocysteine (R08769, EC 2.1.1.222). Catalysed by 2-polyprenyl-6-hydroxyphenyl methylase / 3-demethylubiquinone-9 3-methyltransferase: A7E77_08020.
6) 2-Polyprenyl-6-methoxyphenol => 2-Methoxy-6-all-trans-polyprenyl-1,4-benzoquinol. 2-Polyprenyl-6-methoxyphenol + Oxygen <=> 2-Methoxy-6-all-trans-polyprenyl-1,4-benzoquinol + H2O (R12658, EC 1.14.13.-). Catalysed by 2-octaprenyl-6-methoxyphenol hydroxylase: A7E77_07720.
7) 2-Methoxy-6-all-trans-polyprenyl-1,4-benzoquinol => 5-Methoxy-2-methyl-3-(all-trans-polyprenyl)benzene-1,4-diol. S-Adenosyl-L-methionine + 2-Methoxy-6-all-trans-polyprenyl-1,4-benzoquinol <=> S-Adenosyl-L-homocysteine + 5-Methoxy-2-methyl-3-(all-trans-polyprenyl)benzene-1,4-diol (R09737, EC 2.1.1.201). Catalysed by demethylmenaquinone methyltransferase / 2-methoxy-6-polyprenyl-1,4-benzoquinol methylase: ubiE (A7E77_13280).
8) 5-Methoxy-2-methyl-3-(all-trans-polyprenyl)benzene-1,4-diol => 3-Demethylubiquinol. 5-Methoxy-2-methyl-3-(all-trans-polyprenyl)benzene-1,4-diol + Reduced acceptor + Oxygen <=> 3-Demethylubiquinol + Acceptor + H2O (R12067, EC 1.14.99.60). Catalysed by 3-demethoxyubiquinol 3-hydroxylase: A7E77_06320.
9) 3-Demethylubiquinol => Ubiquinol. S-Adenosyl-L-methionine + 3-Demethylubiquinol <=> S-Adenosyl-L-homocysteine + Ubiquinol (R12657, EC 2.1.1.64). Catalysed by 2-polyprenyl-6-hydroxyphenyl methylase / 3-demethylubiquinone-9 3-methyltransferase: A7E77_08020.

Siroheme biosynthesis, glutamyl-tRNA => siroheme (module M00846, partly present)
1) L-Glutamyl-tRNA(Glu) => (S)-4-Amino-5-oxopentanoate. Reaction R04109. No gene is listed for this step.
2) (S)-4-Amino-5-oxopentanoate => 5-Aminolevulinate. Reaction R02272. No gene is listed for this step.
3) 5-Aminolevulinate => Porphobilinogen. Reaction R00036 (A7E77_15625), as in step 4 of module M00121.
4) Porphobilinogen => Hydroxymethylbilane. Reaction R00084 (A7E77_06765), as in step 5 of module M00121.
5) Hydroxymethylbilane => Uroporphyrinogen III. Reaction R03165 (A7E77_06770), as in step 6 of module M00121.
6) Uroporphyrinogen III => Precorrin 2. 2 S-Adenosyl-L-methionine + Uroporphyrinogen III <=> 2 S-Adenosyl-L-homocysteine + Precorrin 2 (R03194, EC 2.1.1.107). Catalysed by uroporphyrin-III C-methyltransferase / precorrin-2 dehydrogenase / sirohydrochlorin ferrochelatase: A7E77_05925; uroporphyrin-III C-methyltransferase: A7E77_01610, A7E77_16985.
7) Precorrin 2 => Sirohydrochlorin. Precorrin 2 + NAD+ <=> Sirohydrochlorin + NADH + H+ (R03947, EC 1.3.1.76). Catalysed by uroporphyrin-III C-methyltransferase / precorrin-2 dehydrogenase / sirohydrochlorin ferrochelatase: A7E77_05925.
8) Sirohydrochlorin => Siroheme. Siroheme + 2 H+ <=> Fe2+ + Sirohydrochlorin (R02864, EC 4.99.1.4). Catalysed by uroporphyrin-III C-methyltransferase / precorrin-2 dehydrogenase / sirohydrochlorin ferrochelatase: A7E77_05925.

Thiamine biosynthesis, prokaryotes, AIR (+ DXP/tyrosine) => TMP/TPP (module M00127, partly present)
1) Sulfur-carrier protein => Adenylyl-[sulfur-carrier protein]. Reaction R07459. No gene is listed for this step.
2) Adenylyl-[sulfur-carrier protein] => Thiocarboxy-[sulfur-carrier protein]. Reaction R07461. No gene is listed for this step.
3) New starting compound: L-Tyrosine => Iminoglycine. Reaction R10246. No gene is listed for this step.
4) 1-Deoxy-D-xylulose 5-phosphate + Iminoglycine + Thiocarboxy-[sulfur-carrier protein] => 2-[(2R,5Z)-2-Carboxy-4-methylthiazol-5(2H)-ylidene]ethyl phosphate. 1-Deoxy-D-xylulose 5-phosphate + Iminoglycine + Thiocarboxy-[sulfur-carrier protein] <=> 2-[(2R,5Z)-2-Carboxy-4-methylthiazol-5(2H)-ylidene]ethyl phosphate + Sulfur-carrier protein + 2 H2O (R10247, EC 2.8.1.10). Catalysed by thiazole synthase: A7E77_10125.
5) 2-[(2R,5Z)-2-Carboxy-4-methylthiazol-5(2H)-ylidene]ethyl phosphate => 2-(2-Carboxy-4-methylthiazol-5-yl)ethyl phosphate. Reaction R09977. No gene is listed for this step.
6) New starting compound: Aminoimidazole ribotide => 4-Amino-2-methyl-5-(phosphooxymethyl)pyrimidine. Aminoimidazole ribotide + S-Adenosyl-L-methionine <=> 4-Amino-2-methyl-5-(phosphooxymethyl)pyrimidine + 5'-Deoxyadenosine + L-Methionine + Formate + CO (R03472, EC 4.1.99.17). Catalysed by phosphomethylpyrimidine synthase: A7E77_06830.
7) 4-Amino-2-methyl-5-(phosphooxymethyl)pyrimidine => 4-Amino-5-hydroxymethyl-2-methylpyrimidine diphosphate. ATP + 4-Amino-2-methyl-5-(phosphooxymethyl)pyrimidine <=> ADP + 4-Amino-5-hydroxymethyl-2-methylpyrimidine diphosphate (R04509, EC 2.7.4.7). Catalysed by hydroxymethylpyrimidine/phosphomethylpyrimidine kinase: A7E77_05765.
8) 4-Amino-5-hydroxymethyl-2-methylpyrimidine diphosphate + 2-(2-Carboxy-4-methylthiazol-5-yl)ethyl phosphate => Thiamin monophosphate. 4-Amino-5-hydroxymethyl-2-methylpyrimidine diphosphate + 2-(2-Carboxy-4-methylthiazol-5-yl)ethyl phosphate <=> Thiamin monophosphate + Diphosphate + CO2 (R10712, EC 2.5.1.3). Catalysed by thiamine-phosphate pyrophosphorylase: A7E77_01195, A7E77_07530.
9) Thiamin monophosphate => Thiamin diphosphate. ATP + Thiamin monophosphate <=> ADP + Thiamin diphosphate (R00617, EC 2.7.4.16). Catalysed by thiamine-monophosphate kinase: A7E77_10735.

Pyridoxal phosphate biosynthesis, erythrose-4P => pyridoxal-P (module M00124, partly present)
1) D-Erythrose 4-phosphate <=> 4-Phospho-D-erythronate. Reaction R01825. No gene is listed for this step.
2) 4-Phospho-D-erythronate <=> 2-Oxo-3-hydroxy-4-phosphobutanoate. Reaction R04210. No gene is listed for this step.
3) 2-Oxo-3-hydroxy-4-phosphobutanoate <=> O-Phospho-4-hydroxy-L-threonine. O-Phospho-4-hydroxy-L-threonine + 2-Oxoglutarate <=> 2-Oxo-3-hydroxy-4-phosphobutanoate + L-Glutamate (R05085, EC 2.6.1.52). Catalysed by phosphoserine aminotransferase: A7E77_04830.
4) O-Phospho-4-hydroxy-L-threonine => 2-Amino-3-oxo-4-phosphonooxybutyrate. O-Phospho-4-hydroxy-L-threonine + NAD+ <=> 2-Amino-3-oxo-4-phosphonooxybutyrate + NADH + H+ (R05681, EC 1.1.1.262). Catalysed by 4-hydroxythreonine-4-phosphate dehydrogenase: A7E77_15165.
5) 2-Amino-3-oxo-4-phosphonooxybutyrate => 3-Amino-2-oxopropyl phosphate. 2-Amino-3-oxo-4-phosphonooxybutyrate <=> 3-Amino-2-oxopropyl phosphate + CO2 (R07406, EC 1.1.1.262). Catalysed by 4-hydroxythreonine-4-phosphate dehydrogenase: A7E77_15165.
6) 3-Amino-2-oxopropyl phosphate => Pyridoxine phosphate. 3-Amino-2-oxopropyl phosphate + 1-Deoxy-D-xylulose 5-phosphate <=> Pyridoxine phosphate + Orthophosphate + 2 H2O (R05838, EC 2.6.99.2). Catalysed by pyridoxine 5-phosphate synthase: A7E77_07970.
7) Pyridoxine phosphate => Pyridoxal phosphate. Pyridoxine phosphate + Oxygen <=> Hydrogen peroxide + Pyridoxal phosphate (R00278, EC 1.4.3.5). Catalysed by pyridoxamine 5'-phosphate oxidase: A7E77_04755.

NAD biosynthesis, tryptophan => quinolinate => NAD (module M00912, partly present)
1) L-Tryptophan => L-Formylkynurenine. L-Tryptophan + Oxygen <=> L-Formylkynurenine (R00678, EC 1.13.11.11). Catalysed by tryptophan 2,3-dioxygenase: A7E77_11050.
2) L-Formylkynurenine => L-Kynurenine. Reaction R01959. No gene is listed for this step.
3) L-Kynurenine => 3-Hydroxy-L-kynurenine. Reaction R01960. No gene is listed for this step.
4) 3-Hydroxy-L-kynurenine => 3-Hydroxyanthranilate. 3-Hydroxy-L-kynurenine + H2O <=> 3-Hydroxyanthranilate + L-Alanine (R02668, EC 3.7.1.3). Catalysed by kynureninase: A7E77_02385.
5) 3-Hydroxyanthranilate => 2-Amino-3-carboxymuconate semialdehyde. Reaction R02665. No gene is listed for this step.
6) 2-Amino-3-carboxymuconate semialdehyde => Quinolinate. Quinolinate + H2O <=> 2-Amino-3-carboxymuconate semialdehyde (R04293). Non-enzymatic.
7) Quinolinate => Nicotinate D-ribonucleotide. Reaction R03348 (A7E77_12980), as in step 3 of module M00115.
8) Nicotinate D-ribonucleotide => Deamino-NAD+. Reaction R03005 (A7E77_06350), as in step 4 of module M00115.
9) Deamino-NAD+ => NAD+. Reaction R00257 (A7E77_02170), as in step 5 of module M00115.

C1-unit interconversion, prokaryotes (module M00140, partly present)
1) Tetrahydrofolate => 5,10-Methylenetetrahydrofolate. 5,10-Methylenetetrahydrofolate + Glycine + H2O <=> Tetrahydrofolate + L-Serine (R00945, EC 2.1.2.1). Catalysed by glycine hydroxymethyltransferase: glyA (A7E77_00800), glyA (A7E77_08615).
2) 5,10-Methylenetetrahydrofolate <=> 5,10-Methenyltetrahydrofolate. 5,10-Methylenetetrahydrofolate + NADP+ <=> 5,10-Methenyltetrahydrofolate + NADPH (R01220, EC 1.5.1.5). Catalysed by methylenetetrahydrofolate dehydrogenase (NADP+) / methenyltetrahydrofolate cyclohydrolase: A7E77_06910.
3) 5,10-Methenyltetrahydrofolate <=> 10-Formyltetrahydrofolate. 5,10-Methenyltetrahydrofolate + H2O <=> 10-Formyltetrahydrofolate + H+ (R01655, EC 3.5.4.9). Catalysed by methylenetetrahydrofolate dehydrogenase (NADP+) / methenyltetrahydrofolate cyclohydrolase: A7E77_06910.
4) 10-Formyltetrahydrofolate => Tetrahydrofolate. Reaction R00943. No gene is listed for this step.

Pantothenate biosynthesis, valine/L-aspartate => pantothenate (module M00119, partly present)
1) L-Valine <=> 3-Methyl-2-oxobutanoic acid. L-Valine + 2-Oxoglutarate <=> 3-Methyl-2-oxobutanoic acid + L-Glutamate (R01214, EC 2.6.1.42). Catalysed by branched-chain amino acid aminotransferase: A7E77_11360.
2) 3-Methyl-2-oxobutanoic acid => 2-Dehydropantoate. 5,10-Methylenetetrahydrofolate + 3-Methyl-2-oxobutanoic acid + H2O <=> Tetrahydrofolate + 2-Dehydropantoate (R01226, EC 2.1.2.11). Catalysed by 3-methyl-2-oxobutanoate hydroxymethyltransferase: A7E77_01735.
3) 2-Dehydropantoate => (R)-Pantoate. Reaction R02472. No gene is listed for this step.
4) New starting compound: L-Aspartate => beta-Alanine. Reaction R00489. No gene is listed for this step.
5) (R)-Pantoate + beta-Alanine => Pantothenate. ATP + (R)-Pantoate + beta-Alanine <=> AMP + Diphosphate + Pantothenate (R02473, EC 6.3.2.1). Catalysed by pantoate--beta-alanine ligase: A7E77_08565.

Further reactions
  Hydrogenobyrinate a,c diamide => Cob(II)yrinate a,c diamide. Hydrogenobyrinate a,c diamide + Cobalt ion + ATP + H2O <=> Cob(II)yrinate a,c diamide + Orthophosphate + ADP + H+ (R05227, EC 6.6.1.2). Catalysed by cobaltochelatase CobS: A7E77_09725; cobaltochelatase CobT: A7E77_09730.
  Demethylmenaquinol => Menaquinol. Demethylmenaquinol + S-Adenosyl-L-methionine <=> Menaquinol + S-Adenosyl-L-homocysteine (R09736, EC 2.1.1.163). Catalysed by demethylmenaquinone methyltransferase / 2-methoxy-6-polyprenyl-1,4-benzoquinol methylase: ubiE.
  Cob(II)yrinate a,c diamide => Adenosyl cobyrinate a,c diamide. 2 ATP + 2 Cob(II)yrinate a,c diamide + [Reduced NADPH---hemoprotein reductase] <=> 2 Triphosphate + 2 Adenosyl cobyrinate a,c diamide + [Oxidized NADPH---hemoprotein reductase] (R12184, EC 2.5.1.17). Catalysed by cob(I)alamin adenosyltransferase: A7E77_06970.
  Coproporphyrin III => Fe-coproporphyrin III. Fe-coproporphyrin III + 2 H+ <=> Coproporphyrin III + Fe2+ (R11329, EC 4.99.1.9). Catalysed by protoporphyrin/coproporphyrin ferrochelatase: A7E77_06550.
  D-Fructose 6-phosphate => D-Mannose 6-phosphate. D-Mannose 6-phosphate <=> D-Fructose 6-phosphate (R00772, EC 5.3.1.8). Catalysed by mannose-6-phosphate isomerase: A7E77_14840.
  Glycine => 5-Aminolevulinate. Succinyl-CoA + Glycine <=> 5-Aminolevulinate + CoA + CO2 (R00830, EC 2.3.1.37). Catalysed by 5-aminolevulinate synthase: A7E77_08600.
  D-Glucose 1-phosphate => UDP-glucose. UTP + D-Glucose 1-phosphate <=> Diphosphate + UDP-glucose (R00289, EC 2.7.7.9). Catalysed by UTP--glucose-1-phosphate uridylyltransferase: A7E77_13240.
  UDP-glucose => UDP-glucuronate. UDP-glucose + H2O + 2 NAD+ <=> UDP-glucuronate + 2 NADH + 2 H+ (R00286, EC 1.1.1.22). Catalysed by UDPglucose 6-dehydrogenase: A7E77_05525.
  GTP => (8S)-3',8-Cyclo-7,8-dihydroguanosine 5'-triphosphate. GTP + S-Adenosyl-L-methionine + Reduced acceptor <=> (8S)-3',8-Cyclo-7,8-dihydroguanosine 5'-triphosphate + 5'-Deoxyadenosine + L-Methionine + Acceptor (R09394, EC 4.1.99.22). Catalysed by GTP 3',8-cyclase: A7E77_14360.
  Precursor Z => Molybdopterin. Precursor Z + 2 Thiocarboxy-[sulfur-carrier protein] <=> Molybdopterin + 2 Sulfur-carrier protein (R09395, EC 2.8.1.12). Catalysed by molybdopterin synthase catalytic subunit: A7E77_11170.
  Adenylated molybdopterin => Molybdoenzyme molybdenum cofactor. Adenylated molybdopterin + Molybdate <=> Molybdoenzyme molybdenum cofactor + AMP + H2O (R09735, EC 2.10.1.1). Catalysed by molybdopterin molybdotransferase: A7E77_01025.
  3-Aminopropanal => beta-Alanine. 3-Aminopropanal + NAD+ + H2O <=> beta-Alanine + NADH + H+ (R00904, EC 1.2.1.3). Catalysed by aldehyde dehydrogenase (NAD+): A7E77_11225.
  8-Amino-7-(carboxyamino)nonanoate => Dethiobiotin. 8-Amino-7-(carboxyamino)nonanoate + ATP <=> Dethiobiotin + ADP + Orthophosphate (R12934, EC 6.3.3.3). Catalysed by dethiobiotin synthetase: A7E77_05020.
  Chorismate => 4-Amino-4-deoxychorismate. Chorismate + L-Glutamine <=> 4-Amino-4-deoxychorismate + L-Glutamate (R01716, EC 2.6.1.85). Catalysed by para-aminobenzoate synthetase / 4-amino-4-deoxychorismate lyase: A7E77_08350.
  4-Amino-4-deoxychorismate => 4-Aminobenzoate. 4-Amino-4-deoxychorismate <=> 4-Aminobenzoate + Pyruvate (R05553, EC 4.1.3.38). Catalysed by para-aminobenzoate synthetase / 4-amino-4-deoxychorismate lyase: A7E77_08350.
  Phylloquinone => Phylloquinol. Phylloquinone + NADH + H+ <=> Phylloquinol + NAD+ (R03816, EC 1.6.5.2). Catalysed by NAD(P)H dehydrogenase (quinone): A7E77_03595; NAD(P)H dehydrogenase (quinone): A7E77_16300.
  Heme => Heme O. Heme + H2O + trans,trans-Farnesyl diphosphate <=> Heme O + Diphosphate (R07411, EC 2.5.1.141). Catalysed by heme o synthase: A7E77_06035.
  GTP => 7,8-Dihydroneopterin 3'-triphosphate. GTP + H2O <=> 7,8-Dihydroneopterin 3'-triphosphate + Formate (R00424, EC 3.5.4.16). Catalysed by GTP cyclohydrolase IA: A7E77_02075.
  4-Methyl-5-(2-phosphooxyethyl)thiazole + 4-Amino-5-hydroxymethyl-2-methylpyrimidine diphosphate => Thiamin monophosphate. 4-Amino-5-hydroxymethyl-2-methylpyrimidine diphosphate + 4-Methyl-5-(2-phosphooxyethyl)thiazole <=> Diphosphate + Thiamin monophosphate (R03223, EC 2.5.1.3). Catalysed by thiamine-phosphate pyrophosphorylase: A7E77_01195, A7E77_07530.
  Menaquinone => Menaquinol. Menaquinone + H+ + NADH <=> Menaquinol + NAD+ (R02964, EC 1.6.5.2). Catalysed by NAD(P)H dehydrogenase (quinone): A7E77_03595; NAD(P)H dehydrogenase (quinone): A7E77_16300.
  NAD+ => NADP+. ATP + NAD+ <=> ADP + NADP+ (R00104, EC 2.7.1.23). Catalysed by NAD+ kinase: A7E77_14355.
  Dihydrofolate <=> Folate. Dihydrofolate + NAD+ <=> Folate + NADH + H+ (R02235, EC 1.5.1.3). Catalysed by dihydrofolate reductase: A7E77_09720.
  Folate => Tetrahydrofolate. Tetrahydrofolate + 2 NAD+ <=> Folate + 2 NADH + 2 H+ (R00937, EC 1.5.1.3). Catalysed by dihydrofolate reductase: A7E77_09720.
  Tetrahydrofolate <=> THF-L-glutamate. ATP + Tetrahydrofolate + L-Glutamate <=> ADP + Orthophosphate + THF-L-glutamate (R00942, EC 6.3.2.17). Catalysed by dihydrofolate synthase / folylpolyglutamate synthase: A7E77_14100.
  Folate => Tetrahydrofolate. Tetrahydrofolate + 2 NADP+ <=> Folate + 2 NADPH + 2 H+ (R00940, EC 1.5.1.3). Catalysed by dihydrofolate reductase: A7E77_09720.
  Dihydrofolate <=> Folate. Dihydrofolate + NADP+ <=> Folate + NADPH + H+ (R02236, EC 1.5.1.3). Catalysed by dihydrofolate reductase: A7E77_09720.
  UDP-glucuronate <=> UDP-D-galacturonate (R01385, EC 5.1.3.6). Catalysed by UDP-glucuronate 4-epimerase: A7E77_15655.
  4-Amino-5-hydroxymethyl-2-methylpyrimidine => 4-Amino-2-methyl-5-(phosphooxymethyl)pyrimidine. ATP + 4-Amino-5-hydroxymethyl-2-methylpyrimidine <=> ADP + 4-Amino-2-methyl-5-(phosphooxymethyl)pyrimidine (R03471, EC 2.7.1.49). Catalysed by hydroxymethylpyrimidine/phosphomethylpyrimidine kinase: A7E77_05765.
  Enzyme N6-(dihydrolipoyl)lysine <=> Enzyme N6-(lipoyl)lysine. Enzyme N6-(dihydrolipoyl)lysine + NAD+ <=> Enzyme N6-(lipoyl)lysine + NADH + H+ (R07618, EC 1.8.1.4). Catalysed by dihydrolipoyl dehydrogenase: A7E77_03360, A7E77_14590.
  L-Methionine => S-Adenosyl-L-methionine. Orthophosphate + Diphosphate + S-Adenosyl-L-methionine <=> ATP + L-Methionine + H2O (R00177, EC 2.5.1.6). Catalysed by S-adenosylmethionine synthetase: A7E77_03470.
  Nicotinate => Nicotinate D-ribonucleotide. Nicotinate D-ribonucleotide + Diphosphate + ADP + Orthophosphate <=> Nicotinate + 5-Phospho-alpha-D-ribose 1-diphosphate + ATP + H2O + H+ (R01724, EC 6.3.4.21). Catalysed by nicotinate phosphoribosyltransferase: A7E77_12705.
  Cob(I)alamin => Cobamide coenzyme. ATP + Cob(I)alamin <=> Triphosphate + Cobamide coenzyme (R01492, EC 2.5.1.17). Catalysed by cob(I)alamin adenosyltransferase: A7E77_06970.
  3-(4-Hydroxyphenyl)pyruvate => Homogentisate. 3-(4-Hydroxyphenyl)pyruvate + Oxygen <=> Homogentisate + CO2 (R02521, EC 1.13.11.27). Catalysed by 4-hydroxyphenylpyruvate dioxygenase: A7E77_06135.
  L-Cysteine => [Enzyme]-S-sulfanylcysteine. [Enzyme]-cysteine + L-Cysteine <=> [Enzyme]-S-sulfanylcysteine + L-Alanine (R07460, EC 2.8.1.7). Catalysed by cysteine desulfurase: A7E77_10985, A7E77_10990.
  7,8-Dihydrobiopterin => Tetrahydrobiopterin. Tetrahydrobiopterin + NADP+ <=> 7,8-Dihydrobiopterin + NADPH + H+ (R11765, EC 1.5.1.3). Catalysed by dihydrofolate reductase: A7E77_09720.
  THF-polyglutamate <=> THF-polyglutamate. ATP + THF-polyglutamate(n) + L-Glutamate <=> ADP + Orthophosphate + THF-polyglutamate(n+1) (R04241, EC 6.3.2.17). Catalysed by dihydrofolate synthase / folylpolyglutamate synthase: A7E77_14100.

Modules complete in this genome
  Adenine ribonucleotide biosynthesis, IMP => ADP,ATP (M00049)
  Pyrimidine ribonucleotide biosynthesis, UMP => UDP/UTP,CDP/CTP (M00052)
  NAD biosynthesis, aspartate => quinolinate => NAD (M00115)
  Glutathione biosynthesis, glutamate => glutathione (M00118)
  Coenzyme A biosynthesis, pantothenate => CoA (M00120)
  Biotin biosynthesis, pimeloyl-ACP/CoA => biotin (M00123)
  Lipoic acid biosynthesis, plants and bacteria, octanoyl-ACP => dihydrolipoyl-E2/H (M00881)
